Pathway: Tryptophan metabolism - Aliivibrio fischeri ES114
KEGG pathway vfi00380
Organism: Aliivibrio fischeri ES114 (Prokaryotes > Bacteria > other Gammaproteobacteria > Aliivibrio)
Genes are placed on KEGG's reference pathway by orthology. The organism may not use every step.
Class: Metabolism > Amino acid metabolism

Reactions:
* 3-Hydroxyanthranilate => Cinnavalininate. 2 3-Hydroxyanthranilate + 4 Oxygen <=> Cinnavalininate + 2 Superoxide + 2 Hydrogen peroxide + 2 H+ (R02670, EC 1.11.1.6). Catalysed by catalase: katA (VF_A0009).
* (Indol-3-yl)acetamide => Indole-3-acetate. (Indol-3-yl)acetamide + H2O <=> Indole-3-acetate + Ammonia (R03096, EC 3.5.1.4). Catalysed by amidase: VF_1486.
* 2-Oxoadipate => Glutaryl-CoA. 2-Oxoadipate + CoA + NAD+ <=> Glutaryl-CoA + CO2 + NADH + H+ (R01933, EC 1.2.1.-). Catalysed by dihydrolipoyl dehydrogenase: lpd (VF_2178), VF_2301; 2-oxoglutarate dehydrogenase E2 component (dihydrolipoamide succinyltransferase): sucB (VF_0824).
* Crotonoyl-CoA => (S)-3-Hydroxybutanoyl-CoA. (S)-3-Hydroxybutanoyl-CoA <=> Crotonoyl-CoA + H2O (R03026, EC 4.2.1.17). Catalysed by 3-hydroxyacyl-CoA dehydrogenase / enoyl-CoA hydratase / 3-hydroxybutyryl-CoA epimerase: fadJ (VF_1810); 3-hydroxyacyl-CoA dehydrogenase / enoyl-CoA hydratase / 3-hydroxybutyryl-CoA epimerase / enoyl-CoA isomerase: fadB (VF_0025).
* (S)-3-Hydroxybutanoyl-CoA => Acetoacetyl-CoA. (S)-3-Hydroxybutanoyl-CoA + NAD+ <=> Acetoacetyl-CoA + NADH + H+ (R01975, EC 1.1.1.35). Catalysed by 3-hydroxyacyl-CoA dehydrogenase / enoyl-CoA hydratase / 3-hydroxybutyryl-CoA epimerase: fadJ; 3-hydroxyacyl-CoA dehydrogenase / enoyl-CoA hydratase / 3-hydroxybutyryl-CoA epimerase / enoyl-CoA isomerase: fadB.
